One subsystem of jmc_EC_iJO_KO (jeremymchacon/comets_protocols), a genome-scale metabolic model of an organism or community that the file does not name: 14 reactions.
The model file names no subsystems; reactions are grouped by the subsystem or pathway that their identifiers have in BiGG, VMH, KEGG or MetaCyc, so a group may be only a fragment of its pathway.

- ser-D + NADP+ ⇌ 2-Aminomalonate semialdehyde + H+ + NADPH in the cytosol. D-serine dehydrogenase, no gene assigned.
- NADP+ + ser-L ⇌ 2-Aminomalonate semialdehyde + H+ + NADPH in the cytosol. L-serine dehydrogenase (EC 1.1.1.276), no gene assigned.
- NAD+ + thr-L → L-2-Amino-3-oxobutanoate + H+ + NADH in the cytosol. L-threonine dehydrogenase (EC 1.1.1.103), no gene assigned.
- Acetyl-CoA + Glycine ⇌ L-2-Amino-3-oxobutanoate + CoA in the cytosol. Glycine C-acetyltransferase (EC 2.3.1.29, 2.3.1.37), no gene assigned.
- ATP C10H12N5O13P3 + (R)-Glycerate → D-Glycerate 2-phosphate + ADP C10H12N5O10P2 + H+ in the cytosol. Glycerate kinase (EC 2.7.1.165, 2.7.1.31), no gene assigned.
- 3-Phospho-D-glycerate + NAD+ → 3-Phosphohydroxypyruvate + H+ + NADH in the cytosol. Phosphoglycerate dehydrogenase (EC 1.1.1.95), no gene assigned.
- 3-Phosphohydroxypyruvate + glu-L → pser-L + 2-Oxoglutarate in the cytosol. Phosphoserine transaminase (EC 2.6.1.52), no gene assigned.
- H2O + pser-L → Phosphate + ser-L in the cytosol. Phosphoserine phosphatase (L-serine) (EC 3.1.3.3), no gene assigned.
- ser-L + 5,6,7,8-Tetrahydrofolate ⇌ Glycine + H2O + 5,10-Methylenetetrahydrofolate in the cytosol. Glycine hydroxymethyltransferase, reversible (EC 2.1.2.1), no gene assigned.
- ser-L → Ammonium + Pyruvate in the cytosol. L-serine deaminase (EC 4.3.1.15, 4.3.1.17, 4.3.1.19), no gene assigned.
- N-Methyltryptophan + H2O + O2 → Formaldehyde + Hydrogen peroxide + trp-L in the cytosol. N-methyltryptophan oxidase (EC 1.5.3.2), no gene assigned.
- Sarcosine C3H7NO2 + H2O + O2 → Formaldehyde + Glycine + Hydrogen peroxide in the cytosol. Sarcosine oxidase (EC 1.5.3.1), no gene assigned.
- ser-D → Ammonium + Pyruvate in the cytosol. D-serine deaminase (EC 4.3.1.18), no gene assigned.
- H2O + pser-L → Phosphate + ser-L in the periplasm. Phospho-L-serine phosphatase (periplasmic) (EC 3.1.3.3), no gene assigned.

Subsystem: Glycine and Serine Metabolism